Pathway: Protein processing in endoplasmic reticulum - Rhodococcus sp. RDE2
KEGG pathway rhrd04141
Organism: Rhodococcus sp. RDE2 (Prokaryotes > Bacteria > Actinomycetota > Rhodococcus)
The steps and any description are KEGG's general ones. This genome's genes are matched to them by orthology.
Only part of this genome's gene assignments is listed here.
Class: Genetic Information Processing > Folding, sorting and degradation

## Genes
- hsp18 (RDE2_48870): HSP20 family protein [K13993]
